2702.484 (emmamglass/bacterialvaginosis_interactions): Glycerolipid metabolism
Organism: Gardnerella vaginalis
4 reactions and 6 genes.
The model file names no subsystems; reactions are grouped by the subsystem or pathway that their identifiers have in BiGG, VMH, KEGG or MetaCyc, so a group may be only a fragment of its pathway.
Gene identifiers with a prefix, such as gom:D7316_01316, appear to be sequence matches in KEGG and can belong to other species.

reaction | equation | compartment | EC | gene rule | PMID
Sn-Glycerol-3-Phosphate Phosphohydrolase | Glycerol-3-phosphate + H2O => Glycerol + Phosphate | cytosol | 3.1.3.21 | gom:D7316_01316 or gva:HMPREF0424_0678 | -
Phosphatidylglycerol:Membrane-Derived-Oligosaccharide-D-Glucose Glycerophosphotransferase | Diglucosyl-diacylglycerol + Phosphatidylglycerol <=> Glycerophosphoglycoglycerolipid + 1,2-Diacyl-sn-glycerol | cytosol | 2.7.8.20 | clj:CLJU_c08770 | -
UDPglucose:1,2-diacylglycerol 3-D-glucosyltransferase | UDP-glucose + 1,2-Diacyl-sn-glycerol <=> Glcbeta1->3acyl2Gro + UDP | cytosol | 2.4.1.157, 2.4.1.336 | gva:HMPREF0424_1138 | -
ATP:1,2-diacylglycerol 3-phosphotransferase | ATP + 1,2-Diacyl-sn-glycerol <=> 1,2-diacyl-sn-glycerol 3-phosphate + ADP + H+ | cytosol | 2.7.1.107 | apr:Apre_0330 or bado:BBMN23_0398 | -

Genes: gva:HMPREF0424_1138, gom:D7316_01316, gva:HMPREF0424_0678, apr:Apre_0330, bado:BBMN23_0398, clj:CLJU_c08770